Results_151012_ethanol_0.25_iMM904_NADcorrected_1127_FTHFLm_YPEtoh_g_m_n_c (tlawrence3/Tasmanian-Devil): Alternate Carbon Metabolism
Organism: Saccharomyces cerevisiae S288C
13 reactions and 19 genes.
The model file names no subsystems; reactions are grouped by the subsystem or pathway that their identifiers have in BiGG, VMH, KEGG or MetaCyc, so a group may be only a fragment of its pathway.

reaction | equation | compartment | EC | gene rule | PMID
R_ACALDCD: Acetaldehyde condensation | 2 Acetaldehyde → R Acetoin | cytosol | - | PDC1 or PDC6 or PDC5 | -
R_G6PDA: Glucosamine-6-phosphate deaminase | D Glucosamine 6 phosphate → D Fructose 6 phosphate | cytosol | 3.5.99.6 | - | -
R_GLCGSDv: Glucan 1 4 alpha glucosidase  vacuole | Glycogen → D_Glucose | vacuole | - | SGA1 | -
R_GLCS2: Glycogen synthase  UDPGlc | UDPglucose → Glycogen + UMP | cytosol | - | (GLG1 and GSY2) or (GLG1 and GSY1) or (GLG2 and GSY1) or (GLG2 and GSY2) | -
R_GLYGS: Glycogen  starch  synthase | UDPglucose → 1 4 alpha D Glucosyl n + UMP | cytosol | - | (GLG1 and GSY1) or (GLG2 and GSY1) or (GLG1 and GSY2) or (GLG2 and GSY2) | -
R_GBEZ: 1 4 alpha glucan branching enzyme | 1 4 alpha D Glucosyl n → Glycogen | cytosol | - | GLC3 | -
R_LCADi: Lactaldehyde dehydrogenase | L_Lactaldehyde → L_Lactate | cytosol | 1.2.1.22 | - | -
R_PGMT: Phosphoglucomutase | D Glucose 1 phosphate ⇌ D Glucose 6 phosphate | cytosol | 5.4.2.2, 5.4.2.5, 5.4.2.8 | PGM1 or PGM2 | -
R_TRE6PS: Alpha,alpha-trehalose-phosphate synthase (UDP-forming) | D Glucose 6 phosphate + UDPglucose → alpha alpha Trehalose 6 phosphate + UMP | cytosol | 2.4.1.15 | (TPS1 and TPS2 and TSL1) or (TPS1 and TPS2 and TPS3) | -
R_TRE6PP: Trehalose-phosphatase | alpha alpha Trehalose 6 phosphate → Trehalose | cytosol | 3.1.3.12 | (TPS1 and TPS2 and TSL1) or (TPS1 and TPS2 and TPS3) | -
R_TREHv: Alpha alpha trehalase  vacuolar | Trehalose → 2 D_Glucose | vacuole | 3.2.1.28 | ATH1 | -
R_G3PT: Glycerol-3-phosphatase | Glycerol 3 phosphate → Glycerol | cytosol | 3.1.3.2, 3.1.3.21 | GPP2 or GPP1 | -
R_GLYK: Glycerol kinase | Glycerol → Glycerol 3 phosphate | cytosol | 2.7.1.30 | GUT1 | -

Genes: PDC1, PDC6, PDC5, GPP2, GPP1, GLC3, SGA1, GLG1, GSY2, GSY1, GLG2, GUT1, PGM1, PGM2, TPS1, TPS2, TSL1, TPS3, ATH1